One subsystem of 1224745.3 (emmamglass/PATHGENN), a genome-scale metabolic model of Clostridioides difficile BJ08: 5 reactions and 6 genes.
The model file names no subsystems; reactions are grouped by the subsystem or pathway that their identifiers have in BiGG, VMH, KEGG or MetaCyc, so a group may be only a fragment of its pathway.
Identifiers like hpaz:K756_11830 are KEGG genes, often of other species, which seem to stand in for this genome's matching genes.

reaction | equation | compartment | EC | gene rule | PMID
(5-Glutamyl)-peptide:amino-acid 5-glutamyltransferase | L-3-Cyanoalanine + L-Glutamate <-> gamma-Glutamyl-beta-cyanoalanine + H2O | cytosol | 2.3.2.2 | hpaz:K756_11830 or cdf:CD630_15340 | -
(R)-Prunasin beta-D-glucohydrolase | H2O + (R)-Prunasin <-> Mandelonitrile + ALPHA-D-GLUCOSE | cytosol | 3.2.1.118 | now:GBF35_11770 or noa:BKM31_32915 | -
amygdalin beta-glucosidase | (R)-Prunasin + ALPHA-D-GLUCOSE <-> (R)-Amygdalin + H2O | cytosol | 3.2.1.117 | now:GBF35_11770 or noa:BKM31_32915 | -
alpha-Aminopropiononitrile aminohydrolase | alpha-Aminopropiononitrile + 2 H2O + H+ <-> NH3 + D-Alanine | cytosol | 3.5.5.1 | lrs:PX52LOC_04805 or cdf:CD630_28420 | -
gamma-Amino-gamma-cyanobutanoate aminohydrolase | 4-Amino-4-cyanobutanoic acid + 2 H2O <-> NH3 + D-Glutamate | cytosol | 3.5.5.1 | lrs:PX52LOC_04805 or cdf:CD630_28420 | -

Subsystem: Cyanoamino acid metabolism